Cardiolipin Biosynthesis CL(13:0/i-16:0/18:0/a-25:0) (SMP0272440)

Organism: Mus musculus
Category: Metabolite Pathway / Metabolic

Summary:
Cardiolipin (CL) is an important component of the inner mitochondrial membrane where it constitutes about 20% of the total lipid composition. It is essential for the optimal function of numerous enzymes that are involved in mitochondrial energy metabolism (Wikipedia). Cardiolipin biosynthesis occurs mainly in the mitochondria, but there also exists an alternative synthesis route for CDP-diacylglycerol that takes place in the endoplasmic reticulum. This second route may supplement this pathway. All membrane-localized enzymes are coloured dark green in the image. First, dihydroxyacetone phosphate (or glycerone phosphate) from glycolysis is used by the cytosolic enzyme glycerol-3-phosphate dehydrogenase [NAD(+)] to synthesize sn-glycerol 3-phosphate. Second, the mitochondrial outer membrane enzyme glycerol-3-phosphate acyltransferase esterifies an acyl-group to the sn-1 position of sn-glycerol 3-phosphate to form 1-acyl-sn-glycerol 3-phosphate (lysophosphatidic acid or LPA). Third, the enzyme 1-acyl-sn-glycerol-3-phosphate acyltransferase converts LPA into phosphatidic acid (PA or 1,2-diacyl-sn-glycerol 3-phosphate) by esterifying an acyl-group to the sn-2 position of the glycerol backbone. PA is then transferred to the inner mitochondrial membrane to continue cardiolipin synthesis. Fourth, magnesium-dependent phosphatidate cytidylyltransferase catalyzes the conversion of PA into CDP-diacylglycerol. Fifth, CDP-diacylglycerol--glycerol-3-phosphate 3-phosphatidyltransferase synthesizes phosphatidylglycerophosphate (PGP). Sixth, phosphatidylglycerophosphatase and protein-tyrosine phosphatase dephosphorylates PGP to form phosphatidylglycerol (PG). Last, cardiolipin synthase catalyzes the synthesis of cardiolipin by transferring a phosphatidyl group from a second CDP-diacylglycerol to PG. It requires a divalent metal cation cofactor.

Reactions among these elements:
1. Dihydroxyacetone phosphate + NADH => Glycerol 3-phosphate + NAD; catalyst: Glycerol-3-phosphate dehydrogenase [NAD(+)], cytoplasmic (Gpd1)

Proteins:
Glycerol-3-phosphate dehydrogenase [NAD(+)], cytoplasmic (Gpd1, P13707); Glycerol-3-phosphate dehydrogenase [NAD(+)], cytoplasmic (Gpd1, Q5DTS5); 1-Acyl-sn-glycerol-3-phosphate acyltransferase epsilon (Agpat5, Q9D1E8); 1-acyl-sn-glycerol-3-phosphate acyltransferase epsilon (Agpat5, Q8CGN6); Phosphatidate cytidylyltransferase 2 (Cds2, Q99L43); Phosphatidate cytidylyltransferase 2 (Cds2, Q6NSU1); CDP-diacylglycerol--glycerol-3-phosphate 3-phosphatidyltransferase, mitochondrial (Pgs1, Q8BHF7); CDP-diacylglycerol--glycerol-3-phosphate 3-phosphatidyltransferase, mitochondrial (Pgs1, Q8R4R7); Phosphatidylglycerophosphatase and protein-tyrosine phosphatase 1 (Ptpmt1, Q66GT5); Phosphatidylglycerophosphatase and protein-tyrosine phosphatase 1 (Ptpmt1, Q9D622); Glycerol-3-phosphate acyltransferase

Genes in the diagram:
Gpam

Metabolites:
Coenzyme A; Cytidine monophosphate; Cytidine triphosphate; Dihydroxyacetone phosphate; Glycerol 3-phosphate; Hydrogen Ion; Isohexadecanoyl-CoA; NAD; NADH; PG(16:0/16:0); Phosphate; Pyrophosphate; Tridecanoyl-CoA; Water

References:
PMID 3027100, PMID 3755721, PMID 3015943, PMID 1721057, PMID 16682971, PMID 16141072